Pathway: Biosynthesis of secondary metabolites - Vanderwaltozyma polyspora (part 1 of 3)
KEGG pathway vpo01110
Organism: Vanderwaltozyma polyspora (Eukaryotes > Fungi > Ascomycetes > Saccharomycetes)
Derived from the reference map by orthology, which does not show that the pathway is active here.
Class: Pathway map

Valine/isoleucine biosynthesis, pyruvate => valine / 2-oxobutanoate => isoleucine (module M00019, complete in this genome)
(1) Pyruvate <=> (S)-2-Acetolactate. (S)-2-Acetolactate + CO2 <=> 2 Pyruvate (R00226, EC 2.2.1.6). Catalysed by acetolactate synthase I/II/III large subunit: Kpol_297p12; acetolactate synthase I/III small subunit: Kpol_487p4.
(2) (S)-2-Acetolactate <=> 3-Hydroxy-3-methyl-2-oxobutanoic acid (R05071, EC 1.1.1.86). Catalysed by ketol-acid reductoisomerase: Kpol_543p30.
(3) 3-Hydroxy-3-methyl-2-oxobutanoic acid <=> (R)-2,3-Dihydroxy-3-methylbutanoate. (R)-2,3-Dihydroxy-3-methylbutanoate + NADP+ <=> 3-Hydroxy-3-methyl-2-oxobutanoic acid + NADPH + H+ (R04440, EC 1.1.1.86). Catalysed by ketol-acid reductoisomerase: Kpol_543p30.
Alternative to steps 2-3: (S)-2-Acetolactate => (R)-2,3-Dihydroxy-3-methylbutanoate. (R)-2,3-Dihydroxy-3-methylbutanoate + NADP+ <=> (S)-2-Acetolactate + NADPH + H+ (R04439, EC 1.1.1.86). Catalysed by ketol-acid reductoisomerase: Kpol_543p30.
(4) (R)-2,3-Dihydroxy-3-methylbutanoate <=> 3-Methyl-2-oxobutanoic acid. (R)-2,3-Dihydroxy-3-methylbutanoate <=> 3-Methyl-2-oxobutanoic acid + H2O (R04441, EC 4.2.1.9). Catalysed by dihydroxy-acid dehydratase: Kpol_1050p34.
(5) 3-Methyl-2-oxobutanoic acid <=> L-Valine. L-Valine + 2-Oxoglutarate <=> 3-Methyl-2-oxobutanoic acid + L-Glutamate (R01214, EC 2.6.1.42). Catalysed by branched-chain amino acid aminotransferase: Kpol_1000p11, Kpol_265p4.
(6) New starting compound: 2-Oxobutanoate <=> (S)-2-Aceto-2-hydroxybutanoate. Pyruvate + 2-Oxobutanoate <=> (S)-2-Aceto-2-hydroxybutanoate + CO2 (R08648, EC 2.2.1.6). Catalysed by acetolactate synthase I/II/III large subunit: Kpol_297p12; acetolactate synthase I/III small subunit: Kpol_487p4.
(7) (S)-2-Aceto-2-hydroxybutanoate <=> (R)-3-Hydroxy-3-methyl-2-oxopentanoate (R05069, EC 1.1.1.86). Catalysed by ketol-acid reductoisomerase: Kpol_543p30.
(8) (R)-3-Hydroxy-3-methyl-2-oxopentanoate <=> (R)-2,3-Dihydroxy-3-methylpentanoate. (R)-2,3-Dihydroxy-3-methylpentanoate + NADP+ <=> (R)-3-Hydroxy-3-methyl-2-oxopentanoate + NADPH + H+ (R05068, EC 1.1.1.86). Catalysed by ketol-acid reductoisomerase: Kpol_543p30.
(9) (R)-2,3-Dihydroxy-3-methylpentanoate <=> (S)-3-Methyl-2-oxopentanoic acid. (R)-2,3-Dihydroxy-3-methylpentanoate <=> (S)-3-Methyl-2-oxopentanoic acid + H2O (R05070, EC 4.2.1.9). Catalysed by dihydroxy-acid dehydratase: Kpol_1050p34.
(10) (S)-3-Methyl-2-oxopentanoic acid <=> L-Isoleucine. L-Isoleucine + 2-Oxoglutarate <=> (S)-3-Methyl-2-oxopentanoic acid + L-Glutamate (R02199, EC 2.6.1.42). Catalysed by branched-chain amino acid aminotransferase: Kpol_1000p11, Kpol_265p4.

Heme biosynthesis, animals and fungi, glycine => heme (module M00868, complete in this genome)
(1) Glycine <=> 5-Aminolevulinate. Succinyl-CoA + Glycine <=> 5-Aminolevulinate + CoA + CO2 (R00830, EC 2.3.1.37). Catalysed by 5-aminolevulinate synthase: Kpol_1031p56.
(2) 5-Aminolevulinate <=> Porphobilinogen. 2 5-Aminolevulinate <=> Porphobilinogen + 2 H2O (R00036, EC 4.2.1.24). Catalysed by porphobilinogen synthase: Kpol_257p3.
(3) Porphobilinogen <=> Hydroxymethylbilane. 4 Porphobilinogen + H2O <=> Hydroxymethylbilane + 4 Ammonia (R00084, EC 2.5.1.61). Catalysed by hydroxymethylbilane synthase: Kpol_1031p58.
(4) Hydroxymethylbilane <=> Uroporphyrinogen III. Hydroxymethylbilane <=> Uroporphyrinogen III + H2O (R03165, EC 4.2.1.75). Catalysed by uroporphyrinogen-III synthase: Kpol_1064p43.
(5) Uroporphyrinogen III <=> Coproporphyrinogen III. Uroporphyrinogen III <=> Coproporphyrinogen III + 4 CO2 (R03197, EC 4.1.1.37). Catalysed by uroporphyrinogen decarboxylase: Kpol_1071p16.
(6) Coproporphyrinogen III <=> Protoporphyrinogen IX. Coproporphyrinogen III + Oxygen <=> Protoporphyrinogen IX + 2 CO2 + 2 H2O (R03220, EC 1.3.3.3). Catalysed by coproporphyrinogen III oxidase: Kpol_1052p17.
(7) Protoporphyrinogen IX <=> Protoporphyrin. Protoporphyrinogen IX + 3 Oxygen <=> Protoporphyrin + 3 Hydrogen peroxide (R03222, EC 1.3.3.4). Catalysed by protoporphyrinogen/coproporphyrinogen III oxidase: Kpol_1062p59.
(8) Protoporphyrin <=> Heme. Protoporphyrin + Fe2+ <=> Heme + 2 H+ (R00310, EC 4.98.1.1). Catalysed by protoporphyrin/coproporphyrin ferrochelatase: Kpol_1035p8.

Tryptophan biosynthesis, chorismate => tryptophan (module M00023, complete in this genome)
(1) Chorismate <=> Anthranilate. Chorismate + Ammonia <=> Anthranilate + Pyruvate + H2O (R00985, EC 4.1.3.27). Catalysed by anthranilate synthase / indole-3-glycerol phosphate synthase: Kpol_1018p188; anthranilate synthase component I: Kpol_1030p38. Alternatively: Chorismate + L-Glutamine <=> Anthranilate + Pyruvate + L-Glutamate (R00986, EC 4.1.3.27). Catalysed by anthranilate synthase / indole-3-glycerol phosphate synthase: Kpol_1018p188; anthranilate synthase component I: Kpol_1030p38.
(2) Anthranilate <=> N-(5-Phospho-D-ribosyl)anthranilate. N-(5-Phospho-D-ribosyl)anthranilate + Diphosphate <=> Anthranilate + 5-Phospho-alpha-D-ribose 1-diphosphate (R01073, EC 2.4.2.18). Catalysed by anthranilate phosphoribosyltransferase: Kpol_1031p14.
(3) N-(5-Phospho-D-ribosyl)anthranilate <=> 1-(2-Carboxyphenylamino)-1-deoxy-D-ribulose 5-phosphate (R03509, EC 5.3.1.24). Catalysed by phosphoribosylanthranilate isomerase: Kpol_1045p67.
(4) 1-(2-Carboxyphenylamino)-1-deoxy-D-ribulose 5-phosphate <=> Indoleglycerol phosphate. 1-(2-Carboxyphenylamino)-1-deoxy-D-ribulose 5-phosphate <=> Indoleglycerol phosphate + CO2 + H2O (R03508, EC 4.1.1.48). Catalysed by anthranilate synthase / indole-3-glycerol phosphate synthase: Kpol_1018p188.
(5) Indoleglycerol phosphate <=> L-Tryptophan. L-Serine + Indoleglycerol phosphate <=> L-Tryptophan + D-Glyceraldehyde 3-phosphate + H2O (R02722, EC 4.2.1.20). Catalysed by tryptophan synthase: Kpol_1025p51.

Glyoxylate cycle (module M00012, complete in this genome)
(1) Acetyl-CoA + Oxaloacetate <=> Citrate. Citrate + CoA <=> Acetyl-CoA + H2O + Oxaloacetate (R00351, EC 2.3.3.1). Catalysed by citrate synthase: Kpol_1014p7, Kpol_354p6.
(2) Citrate <=> cis-Aconitate. Citrate <=> cis-Aconitate + H2O (R01325, EC 4.2.1.3). Catalysed by aconitate hydratase: Kpol_1026p29.
(3) cis-Aconitate <=> Isocitrate. Isocitrate <=> cis-Aconitate + H2O (R01900, EC 4.2.1.3). Catalysed by aconitate hydratase: Kpol_1026p29.
(4) Isocitrate <=> Glyoxylate. Isocitrate <=> Succinate + Glyoxylate (R00479, EC 4.1.3.1). Catalysed by isocitrate/methylisocitrate lyase: Kpol_1036p1, Kpol_467p7.
(5) Acetyl-CoA + Glyoxylate <=> (S)-Malate. (S)-Malate + CoA <=> Acetyl-CoA + H2O + Glyoxylate (R00472, EC 2.3.3.9). Catalysed by malate synthase: Kpol_505p19.
(6) (S)-Malate <=> Oxaloacetate. (S)-Malate + NAD+ <=> Oxaloacetate + NADH + H+ (R00342, EC 1.1.1.37). Catalysed by malate dehydrogenase: Kpol_1020p28, Kpol_1041p28, Kpol_1073p7, Kpol_1076p4.

Threonine biosynthesis, aspartate => homoserine => threonine (module M00018, complete in this genome)
(1) L-Aspartate <=> 4-Phospho-L-aspartate. ATP + L-Aspartate <=> ADP + 4-Phospho-L-aspartate (R00480, EC 2.7.2.4). Catalysed by aspartate kinase: Kpol_1070p16.
(2) 4-Phospho-L-aspartate <=> L-Aspartate 4-semialdehyde. L-Aspartate 4-semialdehyde + Orthophosphate + NADP+ <=> 4-Phospho-L-aspartate + NADPH + H+ (R02291, EC 1.2.1.11). Catalysed by aspartate-semialdehyde dehydrogenase: Kpol_152p2.
(3) L-Aspartate 4-semialdehyde <=> L-Homoserine. L-Homoserine + NAD+ <=> L-Aspartate 4-semialdehyde + NADH + H+ (R01773, EC 1.1.1.3). Catalysed by homoserine dehydrogenase: Kpol_1024p2. Alternatively: L-Homoserine + NADP+ <=> L-Aspartate 4-semialdehyde + NADPH + H+ (R01775, EC 1.1.1.3). Catalysed by homoserine dehydrogenase: Kpol_1024p2.
(4) L-Homoserine <=> O-Phospho-L-homoserine. ATP + L-Homoserine <=> ADP + O-Phospho-L-homoserine (R01771, EC 2.7.1.39). Catalysed by homoserine kinase: Kpol_1032p96.
(5) O-Phospho-L-homoserine <=> L-Threonine. O-Phospho-L-homoserine + H2O <=> L-Threonine + Orthophosphate (R01466, EC 4.2.3.1). Catalysed by threonine synthase: Kpol_289p2.

Leucine biosynthesis, 2-oxoisovalerate => 2-oxoisocaproate (module M00432, complete in this genome)
(1) 3-Methyl-2-oxobutanoic acid + Acetyl-CoA <=> alpha-Isopropylmalate. alpha-Isopropylmalate + CoA <=> Acetyl-CoA + 3-Methyl-2-oxobutanoic acid + H2O (R01213, EC 2.3.3.13). Catalysed by 2-isopropylmalate synthase: Kpol_505p9.
(2) alpha-Isopropylmalate <=> (2R,3S)-3-Isopropylmalate. alpha-Isopropylmalate <=> 2-Isopropylmaleate + H2O (R03968, EC 4.2.1.33). Catalysed by 3-isopropylmalate dehydratase: Kpol_1025p41. Then: (2R,3S)-3-Isopropylmalate <=> 2-Isopropylmaleate + H2O (R04001, EC 4.2.1.33). Catalysed by 3-isopropylmalate dehydratase: Kpol_1025p41.
(3) (2R,3S)-3-Isopropylmalate => 4-Methyl-2-oxopentanoate. (2R,3S)-3-Isopropylmalate + NAD+ <=> (2S)-2-Isopropyl-3-oxosuccinate + NADH + H+ (R04426, EC 1.1.1.85). Catalysed by 3-isopropylmalate dehydrogenase: Kpol_1048p63. Then: 4-Methyl-2-oxopentanoate + CO2 <=> (2S)-2-Isopropyl-3-oxosuccinate (R01652). Non-enzymatic.

Phenylalanine biosynthesis, chorismate => phenylpyruvate => phenylalanine (module M00024, complete in this genome)
(1) Chorismate <=> Prephenate (R01715, EC 5.4.99.5). Catalysed by chorismate mutase: Kpol_376p11.
(2) Prephenate <=> Phenylpyruvate. Prephenate <=> Phenylpyruvate + H2O + CO2 (R01373, EC 4.2.1.51). Catalysed by prephenate dehydratase: Kpol_1039p2.
(3) Phenylpyruvate <=> L-Phenylalanine. L-Phenylalanine + 2-Oxoglutarate <=> Phenylpyruvate + L-Glutamate (R00694, EC 2.6.1.1, 2.6.1.5, 2.6.1.57, 2.6.1.9). Catalysed by histidinol-phosphate aminotransferase: Kpol_1039p22; aromatic amino acid aminotransferase I / 2-aminoadipate transaminase: Kpol_278p2; aromatic amino acid aminotransferase II: Kpol_1035p30; aspartate aminotransferase, cytoplasmic: Kpol_1025p18.

C10-C20 isoprenoid biosynthesis, non-plant eukaryotes (module M00367, complete in this genome)
(1) Dimethylallyl diphosphate + Isopentenyl diphosphate <=> Geranyl diphosphate. Dimethylallyl diphosphate + Isopentenyl diphosphate <=> Diphosphate + Geranyl diphosphate (R01658, EC 2.5.1.1). Catalysed by farnesyl diphosphate synthase: Kpol_2002p71; geranylgeranyl diphosphate synthase, type III: Kpol_457p11.
(2) Geranyl diphosphate + Isopentenyl diphosphate <=> trans,trans-Farnesyl diphosphate. Geranyl diphosphate + Isopentenyl diphosphate <=> Diphosphate + trans,trans-Farnesyl diphosphate (R02003, EC 2.5.1.10). Catalysed by farnesyl diphosphate synthase: Kpol_2002p71; geranylgeranyl diphosphate synthase, type III: Kpol_457p11.
(3) trans,trans-Farnesyl diphosphate + Isopentenyl diphosphate <=> Geranylgeranyl diphosphate. trans,trans-Farnesyl diphosphate + Isopentenyl diphosphate <=> Diphosphate + Geranylgeranyl diphosphate (R02061, EC 2.5.1.29). Catalysed by geranylgeranyl diphosphate synthase, type III: Kpol_457p11.

Ergocalciferol biosynthesis, FPP => ergosterol/ergocalciferol (module M00102, partly present)
(1) trans,trans-Farnesyl diphosphate <=> Presqualene diphosphate. 2 trans,trans-Farnesyl diphosphate <=> Diphosphate + Presqualene diphosphate (R00702, EC 2.5.1.21). Catalysed by farnesyl-diphosphate farnesyltransferase: Kpol_541p19.
(2) Presqualene diphosphate <=> Squalene. Presqualene diphosphate + NADPH + H+ <=> Diphosphate + Squalene + NADP+ (R02872, EC 2.5.1.21). Catalysed by farnesyl-diphosphate farnesyltransferase: Kpol_541p19.
(3) Squalene <=> (S)-2,3-Epoxysqualene. Squalene + Oxygen + [Reduced NADPH---hemoprotein reductase] <=> (S)-2,3-Epoxysqualene + [Oxidized NADPH---hemoprotein reductase] + H2O (R02874, EC 1.14.14.17). Catalysed by squalene monooxygenase: Kpol_2002p90.
(4) (S)-2,3-Epoxysqualene <=> Lanosterol (R03199, EC 5.4.99.7). Catalysed by lanosterol synthase: Kpol_339p12.
(5) Lanosterol <=> 4,4-Dimethyl-5alpha-cholesta-8,14,24-trien-3beta-ol. Lanosterol + 3 [Reduced NADPH---hemoprotein reductase] + 3 Oxygen <=> 4,4-Dimethyl-5alpha-cholesta-8,14,24-trien-3beta-ol + Formate + 3 [Oxidized NADPH---hemoprotein reductase] + 4 H2O (R05640, EC 1.14.14.154). Catalysed by sterol 14alpha-demethylase: Kpol_1004p61, Kpol_1023p61.
(6) 4,4-Dimethyl-5alpha-cholesta-8,14,24-trien-3beta-ol <=> 14-Demethyllanosterol. Reaction R05639. No gene is listed for this step.
(7) 14-Demethyllanosterol <=> 4alpha-Methylzymosterol-4-carboxylate. 14-Demethyllanosterol + 6 Ferrocytochrome b5 + 3 Oxygen + 6 H+ <=> 4alpha-Methylzymosterol-4-carboxylate + 6 Ferricytochrome b5 + 4 H2O (R07509, EC 1.14.18.9). Catalysed by methylsterol monooxygenase: Kpol_414p6, Kpol_472p14.
(8) 4alpha-Methylzymosterol-4-carboxylate <=> 3-Keto-4-methylzymosterol. 4alpha-Methylzymosterol-4-carboxylate + NADP+ <=> 3-Keto-4-methylzymosterol + NADPH + H+ + CO2 (R07494, EC 1.1.1.170). Catalysed by sterol-4alpha-carboxylate 3-dehydrogenase (decarboxylating): Kpol_1025p36.
(9) 3-Keto-4-methylzymosterol <=> 4alpha-Methylzymosterol. 3-Keto-4-methylzymosterol + NADPH + H+ <=> 4alpha-Methylzymosterol + NADP+ (R07495, EC 1.1.1.270). Catalysed by 3-keto steroid reductase: Kpol_1033p20.
(10) 4alpha-Methylzymosterol <=> 4alpha-Carboxy-5alpha-cholesta-8,24-dien-3beta-ol. 4alpha-Methylzymosterol + 6 Ferrocytochrome b5 + 3 Oxygen + 6 H+ <=> 4alpha-Carboxy-5alpha-cholesta-8,24-dien-3beta-ol + 6 Ferricytochrome b5 + 4 H2O (R12403, EC 1.14.18.9). Catalysed by methylsterol monooxygenase: Kpol_414p6, Kpol_472p14.
(11) 4alpha-Carboxy-5alpha-cholesta-8,24-dien-3beta-ol <=> Zymosterone. 4alpha-Carboxy-5alpha-cholesta-8,24-dien-3beta-ol + NADP+ <=> Zymosterone + NADPH + H+ + CO2 (R12404, EC 1.1.1.170). Catalysed by sterol-4alpha-carboxylate 3-dehydrogenase (decarboxylating): Kpol_1025p36.
(12) Zymosterone <=> Zymosterol. Zymosterone + NADPH + H+ <=> Zymosterol + NADP+ (R12405, EC 1.1.1.270). Catalysed by 3-keto steroid reductase: Kpol_1033p20.
(13) Zymosterol <=> Fecosterol. S-Adenosyl-L-methionine + Zymosterol <=> S-Adenosyl-L-homocysteine + Fecosterol (R04427, EC 2.1.1.41). Catalysed by sterol 24-C-methyltransferase: Kpol_1004p23.
(14) Fecosterol <=> Episterol (R07497). Catalysed by C-8 sterol isomerase: Kpol_1060p15.
(15) Episterol <=> 5-Dehydroepisterol. Episterol + 2 Ferrocytochrome b5 + Oxygen + 2 H+ <=> 5-Dehydroepisterol + 2 Ferricytochrome b5 + 2 H2O (R07491, EC 1.14.19.20). Catalysed by Delta7-sterol 5-desaturase: Kpol_1035p33.
(16) 5-Dehydroepisterol <=> Ergosta-5,7,22,24(28)-tetraen-3beta-ol. 5-Dehydroepisterol + NADPH + H+ + Oxygen <=> Ergosta-5,7,22,24(28)-tetraen-3beta-ol + NADP+ + 2 H2O (R07506, EC 1.14.19.41). Catalysed by sterol 22-desaturase: Kpol_1056p10.
(17) Ergosta-5,7,22,24(28)-tetraen-3beta-ol <=> Ergosterol. Ergosterol + NADP+ <=> Ergosta-5,7,22,24(28)-tetraen-3beta-ol + NADPH + H+ (R05641, EC 1.3.1.71). Catalysed by Delta24(24(1))-sterol reductase: Kpol_1061p43.
(18) Ergosterol => Vitamin D2. Ergosterol + hn <=> Vitamin D2 (R03677). Non-enzymatic.

Histidine biosynthesis, PRPP => histidine (module M00026, partly present)
(1) 5-Phospho-alpha-D-ribose 1-diphosphate <=> 1-(5-Phospho-D-ribosyl)-ATP. 1-(5-Phospho-D-ribosyl)-ATP + Diphosphate <=> ATP + 5-Phospho-alpha-D-ribose 1-diphosphate (R01071, EC 2.4.2.17). Catalysed by ATP phosphoribosyltransferase: Kpol_1055p29.
(2) 1-(5-Phospho-D-ribosyl)-ATP <=> Phosphoribosyl-AMP. 1-(5-Phospho-D-ribosyl)-ATP + H2O <=> Phosphoribosyl-AMP + Diphosphate (R04035, EC 3.6.1.31). Catalysed by phosphoribosyl-ATP pyrophosphohydrolase / phosphoribosyl-AMP cyclohydrolase / histidinol dehydrogenase: Kpol_2002p40.
(3) Phosphoribosyl-AMP <=> 5-(5-Phospho-D-ribosylaminoformimino)-1-(5-phosphoribosyl)-imidazole-4-carboxamide. Phosphoribosyl-AMP + H2O <=> 5-(5-Phospho-D-ribosylaminoformimino)-1-(5-phosphoribosyl)-imidazole-4-carboxamide (R04037, EC 3.5.4.19). Catalysed by phosphoribosyl-ATP pyrophosphohydrolase / phosphoribosyl-AMP cyclohydrolase / histidinol dehydrogenase: Kpol_2002p40.
(4) 5-(5-Phospho-D-ribosylaminoformimino)-1-(5-phosphoribosyl)-imidazole-4-carboxamide <=> N-(5'-Phospho-D-1'-ribulosylformimino)-5-amino-1-(5''-phospho-D-ribosyl)-4-imidazolecarboxamide. Reaction R04640. No gene is listed for this step.
(5) N-(5'-Phospho-D-1'-ribulosylformimino)-5-amino-1-(5''-phospho-D-ribosyl)-4-imidazolecarboxamide <=> D-erythro-1-(Imidazol-4-yl)glycerol 3-phosphate. Reaction R04558. No gene is listed for this step.
(6) D-erythro-1-(Imidazol-4-yl)glycerol 3-phosphate <=> 3-(Imidazol-4-yl)-2-oxopropyl phosphate. D-erythro-1-(Imidazol-4-yl)glycerol 3-phosphate <=> 3-(Imidazol-4-yl)-2-oxopropyl phosphate + H2O (R03457, EC 4.2.1.19). Catalysed by imidazoleglycerol-phosphate dehydratase: Kpol_479p10.
(7) 3-(Imidazol-4-yl)-2-oxopropyl phosphate <=> L-Histidinol phosphate. L-Histidinol phosphate + 2-Oxoglutarate <=> 3-(Imidazol-4-yl)-2-oxopropyl phosphate + L-Glutamate (R03243, EC 2.6.1.9). Catalysed by histidinol-phosphate aminotransferase: Kpol_1039p22.
(8) L-Histidinol phosphate <=> L-Histidinol. L-Histidinol phosphate + H2O <=> L-Histidinol + Orthophosphate (R03013, EC 3.1.3.15). Catalysed by histidinol-phosphatase (PHP family): Kpol_1018p127.
(9) L-Histidinol <=> L-Histidinal. L-Histidinol + NAD+ <=> L-Histidinal + NADH + H+ (R03012, EC 1.1.1.23). Catalysed by phosphoribosyl-ATP pyrophosphohydrolase / phosphoribosyl-AMP cyclohydrolase / histidinol dehydrogenase: Kpol_2002p40.
(10) L-Histidinal <=> L-Histidine. L-Histidinal + H2O + NAD+ <=> L-Histidine + NADH + H+ (R01163, EC 1.1.1.23). Catalysed by phosphoribosyl-ATP pyrophosphohydrolase / phosphoribosyl-AMP cyclohydrolase / histidinol dehydrogenase: Kpol_2002p40.

Photorespiration (module M00532, partly present)
(1) D-Ribulose 1,5-bisphosphate <=> 2-Phosphoglycolate + 3-Phospho-D-glycerate. Reaction R03140. No gene is listed for this step.
(2) 2-Phosphoglycolate <=> Glycolate. Reaction R01334. No gene is listed for this step.
(3) Glycolate + Oxygen <=> Glyoxylate + Hydrogen peroxide. Reaction R00475. No gene is listed for this step.
(4) Hydrogen peroxide <=> Oxygen. 2 Hydrogen peroxide <=> Oxygen + 2 H2O (R00009, EC 1.11.1.6). Catalysed by catalase: Kpol_284p1, Kpol_333p5.
(5) From the product of step 3: Glyoxylate + L-Glutamate <=> 2-Oxoglutarate + Glycine. Glycine + 2-Oxoglutarate <=> Glyoxylate + L-Glutamate (R00372, EC 2.6.1.44). Catalysed by alanine-glyoxylate transaminase / serine-glyoxylate transaminase / serine-pyruvate transaminase: Kpol_1035p37.
Alternative to step 5: Glyoxylate => Glycine. L-Alanine + Glyoxylate <=> Pyruvate + Glycine (R00369, EC 2.6.1.44). Catalysed by alanine-glyoxylate transaminase / serine-glyoxylate transaminase / serine-pyruvate transaminase: Kpol_1035p37.
(6) Glycine <=> L-Serine. 5,10-Methylenetetrahydrofolate + Glycine + H2O <=> Tetrahydrofolate + L-Serine (R00945, EC 2.1.2.1). Catalysed by glycine hydroxymethyltransferase: Kpol_1035p36, Kpol_1058p20.
(7) L-Serine + Glyoxylate <=> Hydroxypyruvate + Glycine (R00588, EC 2.6.1.45). Catalysed by alanine-glyoxylate transaminase / serine-glyoxylate transaminase / serine-pyruvate transaminase: Kpol_1035p37.
(8) Hydroxypyruvate <=> D-Glycerate. D-Glycerate + NAD+ <=> Hydroxypyruvate + NADH + H+ (R01388, EC 1.1.1.26). Catalysed by glyoxylate reductase: Kpol_2000p72.
(9) D-Glycerate <=> 3-Phospho-D-glycerate. ATP + D-Glycerate <=> ADP + 3-Phospho-D-glycerate (R01514, EC 2.7.1.31). Catalysed by D-glycerate 3-kinase: Kpol_1050p38.
(10) From the product of step 7: Glycine <=> Ammonia. Glycine + Tetrahydrofolate + NAD+ <=> 5,10-Methylenetetrahydrofolate + Ammonia + CO2 + NADH + H+ (R01221, EC 1.4.1.27). Catalysed by glycine cleavage system P protein (glycine dehydrogenase): Kpol_1002p13; dihydrolipoyl dehydrogenase: Kpol_1011p13; glycine cleavage system T protein (aminomethyltransferase): Kpol_1036p5; glycine cleavage system H protein: Kpol_538p38.

Riboflavin biosynthesis, plants and bacteria, GTP => riboflavin/FMN/FAD (module M00125, partly present)
(1) GTP <=> 2,5-Diamino-6-(5-phospho-D-ribosylamino)pyrimidin-4(3H)-one. GTP + 4 H2O <=> Formate + 2,5-Diamino-6-(5-phospho-D-ribosylamino)pyrimidin-4(3H)-one + 2 Orthophosphate (R00425, EC 3.5.4.25). Catalysed by GTP cyclohydrolase II: Kpol_292p2.
(2) 2,5-Diamino-6-(5-phospho-D-ribosylamino)pyrimidin-4(3H)-one <=> 5-Amino-6-(5'-phosphoribosylamino)uracil. Reaction R03459. No gene is listed for this step.
(3) 5-Amino-6-(5'-phosphoribosylamino)uracil <=> 5-Amino-6-(5'-phospho-D-ribitylamino)uracil. Reaction R03458. No gene is listed for this step.
(4) 5-Amino-6-(5'-phospho-D-ribitylamino)uracil <=> 5-Amino-6-(1-D-ribitylamino)uracil. Reaction R07280. No gene is listed for this step.
(5) New starting compound: D-Ribulose 5-phosphate <=> L-3,4-Dihydroxybutan-2-one 4-phosphate. D-Ribulose 5-phosphate <=> L-3,4-Dihydroxybutan-2-one 4-phosphate + Formate (R07281, EC 4.1.99.12). Catalysed by 3,4-dihydroxy 2-butanone 4-phosphate synthase: Kpol_495p26.
(6) 5-Amino-6-(1-D-ribitylamino)uracil + L-3,4-Dihydroxybutan-2-one 4-phosphate <=> 6,7-Dimethyl-8-(D-ribityl)lumazine. 5-Amino-6-(1-D-ribitylamino)uracil + L-3,4-Dihydroxybutan-2-one 4-phosphate <=> 6,7-Dimethyl-8-(D-ribityl)lumazine + 2 H2O + Orthophosphate (R04457, EC 2.5.1.78). Catalysed by 6,7-dimethyl-8-ribityllumazine synthase: Kpol_1038p10.
(7) 6,7-Dimethyl-8-(D-ribityl)lumazine <=> Riboflavin. 2 6,7-Dimethyl-8-(D-ribityl)lumazine <=> Riboflavin + 5-Amino-6-(1-D-ribitylamino)uracil (R00066, EC 2.5.1.9). Catalysed by riboflavin synthase: Kpol_401p9.
(8) Riboflavin <=> FMN. ATP + Riboflavin <=> ADP + FMN (R00549, EC 2.7.1.26). Catalysed by riboflavin kinase: Kpol_1066p1.
(9) FMN <=> FAD. ATP + FMN <=> Diphosphate + FAD (R00161, EC 2.7.7.2). Catalysed by FAD synthetase: Kpol_1032p23, Kpol_479p31.

C5 isoprenoid biosynthesis, mevalonate pathway (module M00095, partly present)
(1) Acetyl-CoA <=> Acetoacetyl-CoA. 2 Acetyl-CoA <=> CoA + Acetoacetyl-CoA (R00238, EC 2.3.1.16, 2.3.1.9). Catalysed by acetyl-CoA C-acetyltransferase: Kpol_1007p15; acetyl-CoA acyltransferase 1: Kpol_416p9.
(2) Acetoacetyl-CoA + Acetyl-CoA <=> (S)-3-Hydroxy-3-methylglutaryl-CoA. (S)-3-Hydroxy-3-methylglutaryl-CoA + CoA <=> Acetyl-CoA + H2O + Acetoacetyl-CoA (R01978, EC 2.3.3.10). Catalysed by hydroxymethylglutaryl-CoA synthase: Kpol_541p22.
(3) (S)-3-Hydroxy-3-methylglutaryl-CoA <=> (R)-Mevalonate. (R)-Mevalonate + CoA + 2 NADP+ <=> (S)-3-Hydroxy-3-methylglutaryl-CoA + 2 NADPH + 2 H+ (R02082, EC 1.1.1.34). Catalysed by hydroxymethylglutaryl-CoA reductase (NADPH): Kpol_1001p4, Kpol_520p23.
(4) (R)-Mevalonate <=> (R)-5-Phosphomevalonate. ATP + (R)-Mevalonate <=> ADP + (R)-5-Phosphomevalonate (R02245, EC 2.7.1.36). Catalysed by mevalonate kinase: Kpol_1064p33.
(5) (R)-5-Phosphomevalonate <=> (R)-5-Diphosphomevalonate. Reaction R03245. No gene is listed for this step.
(6) (R)-5-Diphosphomevalonate <=> Isopentenyl diphosphate. ATP + (R)-5-Diphosphomevalonate <=> ADP + Orthophosphate + Isopentenyl diphosphate + CO2 (R01121, EC 4.1.1.33). Catalysed by diphosphomevalonate decarboxylase: Kpol_1028p24.
(7) Isopentenyl diphosphate <=> Dimethylallyl diphosphate (R01123, EC 5.3.3.2). Catalysed by isopentenyl-diphosphate Delta-isomerase: Kpol_479p9.

Siroheme biosynthesis, glutamyl-tRNA => siroheme (module M00846, partly present)
(1) L-Glutamyl-tRNA(Glu) <=> (S)-4-Amino-5-oxopentanoate. Reaction R04109. No gene is listed for this step.
(2) (S)-4-Amino-5-oxopentanoate <=> 5-Aminolevulinate. Reaction R02272. No gene is listed for this step.
(3) 5-Aminolevulinate <=> Porphobilinogen. Reaction R00036 (Kpol_257p3), as in step 2 of module M00868.
(4) Porphobilinogen <=> Hydroxymethylbilane. Reaction R00084 (Kpol_1031p58), as in step 3 of module M00868.
(5) Hydroxymethylbilane <=> Uroporphyrinogen III. Reaction R03165 (Kpol_1064p43), as in step 4 of module M00868.
(6) Uroporphyrinogen III <=> Precorrin 2. 2 S-Adenosyl-L-methionine + Uroporphyrinogen III <=> 2 S-Adenosyl-L-homocysteine + Precorrin 2 (R03194, EC 2.1.1.107). Catalysed by uroporphyrin-III C-methyltransferase: Kpol_526p52.
(7) Precorrin 2 <=> Sirohydrochlorin. Precorrin 2 + NAD+ <=> Sirohydrochlorin + NADH + H+ (R03947, EC 1.3.1.76). Catalysed by precorrin-2 dehydrogenase / sirohydrochlorin ferrochelatase: Kpol_530p45.
(8) Sirohydrochlorin <=> Siroheme. Siroheme + 2 H+ <=> Fe2+ + Sirohydrochlorin (R02864, EC 4.99.1.4). Catalysed by precorrin-2 dehydrogenase / sirohydrochlorin ferrochelatase: Kpol_530p45.

Ornithine-ammonia cycle (module M00978, partly present)
(1) Ammonia <=> L-Glutamine. ATP + L-Glutamate + Ammonia <=> ADP + Orthophosphate + L-Glutamine (R00253, EC 6.3.1.2). Catalysed by glutamine synthetase: Kpol_520p10.
(2) L-Glutamine <=> Carbamoyl phosphate. 2 ATP + L-Glutamine + HCO3- + H2O <=> 2 ADP + Orthophosphate + L-Glutamate + Carbamoyl phosphate (R00575, EC 6.3.5.5). Catalysed by carbamoyl-phosphate synthase small subunit: Kpol_1010p12; carbamoyl-phosphate synthase / aspartate carbamoyltransferase: Kpol_448p15.
(3) Carbamoyl phosphate <=> L-Citrulline. Carbamoyl phosphate + L-Ornithine <=> Orthophosphate + L-Citrulline (R01398, EC 2.1.3.3). Catalysed by ornithine carbamoyltransferase: Kpol_1016p21.
(4) L-Citrulline <=> N-(L-Arginino)succinate. ATP + L-Citrulline + L-Aspartate <=> AMP + Diphosphate + N-(L-Arginino)succinate (R01954, EC 6.3.4.5). Catalysed by argininosuccinate synthase: Kpol_1037p3.
(5) N-(L-Arginino)succinate <=> L-Arginine. N-(L-Arginino)succinate <=> Fumarate + L-Arginine (R01086, EC 4.3.2.1). Catalysed by argininosuccinate lyase: Kpol_1018p125.
(6) L-Arginine <=> CO2 + Ammonia. Reaction R13308. No gene is listed for this step.
